270498.27 (emmamglass/ProbioticsAndWomensHealth): Fatty Acid Degradation
Organism: Christensenella hongkongensis
4 reactions and 12 genes.
The model file names no subsystems; reactions are grouped by the subsystem or pathway that their identifiers have in BiGG, VMH, KEGG or MetaCyc, so a group may be only a fragment of its pathway.
The model names genes by KEGG entries, such as bfr:BF1290. These are probably homologs, not this organism's own genes.

1. primary_alcohol:NAD+ oxidoreductase, EC 1.1.1.1, 1.1.1.71
   1-Alcohol + NAD ⇌ RCHO + NADH + H+  (cytosol)
   Genes: bfr:BF1290 or tma:TM0920 or gao:A2G06_10135 or bpj:B2904_orf2173 or bal:BACI_c34570 or pace:A6070_13980

2. Aldehyde:NAD+ oxidoreductase, EC 1.2.1.3, 1.2.1.5
   H2O + NAD + RCHO ⇌ Fatty acid + NADH + 2 H+  (cytosol)
   Genes: cmiu:B1H56_02180 or cmiu:B1H56_02515 or mpro:BJP34_10025

3. Butanoyl-CoA:oxygen 2-oxidoreductase, EC 1.3.3.6, 1.3.8.1, 1.3.99.-
   FAD + Butyryl-CoA ⇌ Crotonyl-CoA + FADH2  (cytosol)
   Genes: fnu:FN1424 or cmiu:B1H56_01445

4. Probable Enoyl-Coa Hydratase/Isomerase, EC 4.2.1.-, 4.2.1.17, 4.2.1.55
   Crotonyl-CoA + H2O ⇌ (S)-3-Hydroxybutyryl-CoA  (cytosol)
   Genes: dex:HWD60_13890